Organism: Escherichia coli
Category: Metabolite Pathway / Metabolic

Description:
Phospholipids are membrane components in E. coli. The major phospholipids of E. coli are phosphatidylethanolamine, phosphatidylglycerol, and cardiolipin. All phospholipids contain sn-glycerol-3-phosphate esterified with fatty acids at the sn-1 and sn-2 positions. The reaction starts from a glycerone phosphate (dihydroxyacetone phosphate) produced in glycolysis. The glycerone phosphate is transformed into an sn-glycerol 3-phosphate (glycerol 3 phosphate) by NADPH-driven glycerol-3-phosphate dehydrogenase. sn-Glycerol 3-phosphate is transformed to a 1-acyl-sn-glycerol 3-phosphate (lysophosphatidic acid). This can be achieved by an sn-glycerol-3-phosphate acyltransferase that interacts either with a long-chain acyl-CoA or with an acyl-[acp]. The 1-acyl-sn-glycerol 3-phosphate is transformed into a 1,2-diacyl-sn-glycerol 3-phosphate (phosphatidic acid) through a 1-acylglycerol-3-phosphate O-acyltransferase. This compound is then converted into a CPD-diacylglycerol through a CTP phosphatidate cytididyltransferase. CPD-diacylglycerol can be transformed either into an L-1-phosphatidylserine or an L-1-phosphatidylglycerol-phosphate through a phosphatidylserine synthase or a phosphatidylglycerophosphate synthase, respectively. The L-1-phosphatidylserine transforms into L-1-phosphatidylethanolamine through a phosphatidylserine decarboxylase. On the other hand, L-1-phosphatidylglycerol-phosphate gets transformed into an L-1-phosphatidyl-glycerol through a phosphatidylglycerophosphatase. These 2 products combine to produce a cardiolipin and an ethanolamine. The L-1 phosphatidyl-glycerol can also interact with cardiolipin synthase resulting in a glycerol and a cardiolipin.

Steps:
1. Dihydroxyacetone phosphate + Hydrogen Ion + NADPH => NADP + Glycerol 3-phosphate; catalysed by glycerol-3-phosphate dehydrogenase (aerobic) (gpsA); EC 1.1.1.94
2. Acyl carrier protein (acpP) + Glycerol 3-phosphate => Acyl carrier protein (acpP) + LPA(18:1(9Z)/0:0); catalysed by Glycerol-3-phosphate acyltransferase (plsB)
3. LPA(18:1(9Z)/0:0) + Stearoyl-CoA => Coenzyme A + DG(19:1(9Z)/18:1(9Z)/0:0); catalysed by 1-acyl-sn-glycerol-3-phosphate acyltransferase (plsC)
4. Cytidine triphosphate + Hydrogen Ion + DG(19:1(9Z)/18:1(9Z)/0:0) => CDP-DG(19:1(9Z)/18:1(9Z)) + Pyrophosphate; catalysed by Phosphatidate cytidylyltransferase (cdsA)
5. CDP-DG(19:1(9Z)/18:1(9Z)) + Glycerol 3-phosphate => Cytidine monophosphate + Hydrogen Ion + PGP(18:1(9Z)/18:1(9Z)); catalysed by CDP-diacylglycerol--glycerol-3-phosphate 3-phosphatidyltransferase (pgsA)
6. CDP-DG(19:1(9Z)/18:1(9Z)) + L-Serine => Cytidine monophosphate + Hydrogen Ion + PS(19:iso/18:1(9Z)); catalysed by CDP-diacylglycerol--serine O-phosphatidyltransferase (pssA)
7. Acyl carrier protein (acpP) + LPA(18:1(9Z)/0:0) => Acyl carrier protein (acpP) + DG(19:1(9Z)/18:1(9Z)/0:0); catalysed by 1-acyl-sn-glycerol-3-phosphate acyltransferase (plsC)
8. Octadecenoyl-CoA (N-C18:1CoA) + Glycerol 3-phosphate => Coenzyme A + LPA(18:1(9Z)/0:0); catalysed by Glycerol-3-phosphate acyltransferase (plsB)
9. PG(19:iso/18:1(9Z)) + PE(15:0/18:1(9Z)) => Ethanolamine + CL(18:1(9Z)/15:0cyclo/19:0cycv8c/18:1(9Z)); catalysed by cardiolipin synthase c (clsC)

Linked pathways:
glycolysis and pyruvate dehydrogenase (SMP00807)

Proteins:
1-acyl-sn-glycerol-3-phosphate acyltransferase (plsC, P26647); Glycerol-3-phosphate dehydrogenase [NAD(P)+] (gpsA, P0A6S7); CDP-diacylglycerol--serine O-phosphatidyltransferase (pssA, P23830); Acyl carrier protein (acpP, P0A6A8); Glycerol-3-phosphate acyltransferase (plsB, P0A7A7); CDP-diacylglycerol--glycerol-3-phosphate 3-phosphatidyltransferase (pgsA, P0ABF8); cardiolipin synthase c (clsC, P75919); Phosphatidate cytidylyltransferase (cdsA, P0ABG1)

Metabolites:
CDP-DG(19:1(9Z)/18:1(9Z)); CL(18:1(9Z)/15:0cyclo/19:0cycv8c/18:1(9Z)); Coenzyme A; Cytidine monophosphate; Cytidine triphosphate; DG(19:1(9Z)/18:1(9Z)/0:0); Dihydroxyacetone phosphate; Ethanolamine; Glycerol 3-phosphate; Hydrogen Ion; L-Serine; LPA(18:1(9Z)/0:0); NADP; NADPH; Octadecenoyl-CoA (N-C18:1CoA); PE(15:0/18:1(9Z)); PG(19:iso/18:1(9Z)); PGP(18:1(9Z)/18:1(9Z)); PS(19:iso/18:1(9Z)); Pyrophosphate; Stearoyl-CoA

References:
PMID 26443744, PMID 8041620, PMID 9278503, PMID 16738553, PMID 10074094, PMID 6251087, PMID 6997313, PMID 1557036, PMID 2995358, PMID 2002065, PMID 9205837, PMID 3042771, PMID 7610040, PMID 3003065, PMID 8195097, PMID 9097040, PMID 2846511, PMID 8940025

Pathway: Phospholipid Biosynthesis CL(18:1(9Z)/15:0cycw5/19:0cycw7/18:1(9Z)) (SMP0001593, PW001578)